Inorganic Ion Transport and Metabolism in Lactobacillus parabrevis ATCC 53295 RODS DW
Subsystem of EMBL GEMs Lactobacillus parabrevis ATCC 53295 RODS DW, a genome-scale metabolic model of Lactobacillus parabrevis ATCC 53295 RODS DW. It holds 27 reactions and 11 genes.
The model file names no subsystems; reactions are grouped by the subsystem or pathway that their identifiers have in BiGG, VMH, KEGG or MetaCyc, so a group may be only a fragment of its pathway.

reaction | equation | compartment | EC | gene rule | PMID
Calcium / sodium antiporter (1:1) | Calcium [cytosol] + Sodium [periplasm] ⇌ Sodium [cytosol] + Calcium [periplasm] | several | - | - | -
Chloride transport out via proton antiport (2:1) (periplasm) | H+ [cytosol] + 2 Chloride [periplasm] → 2 Chloride [cytosol] + H+ [periplasm] | several | - | WP_020088228.1 | -
Cuprous Oxidase (Cu+1) | 4 Cu+ + 4 H+ + O2 → 4 Cu2+ + 2 H2O | periplasm | 1.16.3 | WP_020088727.1 | -
Copper transport in via permease (no H+) | Cu2+ [periplasm] → Cu2+ [cytosol] | several | - | - | -
Copper (Cu+2) ABC transporter (periplasm) | ATP [cytosol] + Cu2+ [cytosol] + H2O [cytosol] → ADP [cytosol] + H+ [cytosol] + Phosphate [cytosol] + Cu2+ [periplasm] | several | 3.6.3.4 | WP_020089364.1 or WP_020089594.1 | -
Iron (II) transport via ABC system (periplasm) | ATP [cytosol] + H2O [cytosol] + Fe2+ [periplasm] → ADP [cytosol] + Fe2+ [cytosol] + H+ [cytosol] + Phosphate [cytosol] | several | - | ACEPSU_RS04535 [WP_020089834_1] | -
Ferroxidase | 4 Fe2+ + 4 H+ + O2 → 4 Fe3+ + 2 H2O | periplasm | 1.16.3.1 | WP_020088727.1 | -
Mercury (Hg+2) ABC transporter (periplasm) | ATP [cytosol] + H2O [cytosol] + Hg2+ [cytosol] → ADP [cytosol] + H+ [cytosol] + Phosphate [cytosol] + Hg2+ [periplasm] | several | - | WP_020089594.1 | -
Magnesium (Mg+2) ABC transporter (ubtake, periplasm) | ATP [cytosol] + H2O [cytosol] + Magnesium [periplasm] → ADP [cytosol] + H+ [cytosol] + Magnesium [cytosol] + Phosphate [cytosol] | several | 3.6.3.2 | WP_020088986.1 | -
Manganese (Mn+2) transport out via proton antiport (periplasm) | Mn2+ [cytosol] + H+ [periplasm] → H+ [cytosol] + Mn2+ [periplasm] | several | - | ACEPSU_RS04435 [WP_020089850_1] | -
Sodium transport out via proton antiport (cytoplasm to periplasm) | Sodium [cytosol] + H+ [periplasm] → H+ [cytosol] + Sodium [periplasm] | several | - | WP_020088855.1 or WP_020090515.1 | -
Ammonia reversible transport (periplasm) | Ammonium [periplasm] ⇌ Ammonium [cytosol] | several | - | WP_020089279.1 (can also be spontaneous) | -
O2 transport via diffusion (periplasm) | O2 [periplasm] ⇌ O2 [cytosol] | several | - | none (spontaneous) | -
Cadmium (Cd+2) ABC transporter (periplasm) | ATP [cytosol] + Cadmium [cytosol] + H2O [cytosol] → ADP [cytosol] + H+ [cytosol] + Phosphate [cytosol] + Cadmium [periplasm] | several | 3.6.3.46 | WP_020089594.1 | -
Cadmium (+2) transport in via permease (no H+) | Cadmium [periplasm] → Cadmium [cytosol] | several | - | - | -
Cadmium (Cd+2) transport out via proton antiport (periplasm) | Cadmium [cytosol] + H+ [periplasm] → H+ [cytosol] + Cadmium [periplasm] | several | - | ACEPSU_RS04435 [WP_020089850_1] | -
Cobalt (Co+2) ABC transporter (periplasm) | ATP [cytosol] + Co2+ [cytosol] + H2O [cytosol] → ADP [cytosol] + H+ [cytosol] + Phosphate [cytosol] + Co2+ [periplasm] | several | - | WP_020089594.1 | -
Cobalt transport in via permease (no H+) | Co2+ [periplasm] → Co2+ [cytosol] | several | - | - | -
Cobalt (Co+2) transport out via proton antiport (periplasm) | Co2+ [cytosol] + H+ [periplasm] → H+ [cytosol] + Co2+ [periplasm] | several | - | ACEPSU_RS04435 [WP_020089850_1] | -
Potassium transport in via proton symport (periplasm) | H+ [periplasm] + Potassium [periplasm] → H+ [cytosol] + Potassium [cytosol] | several | - | WP_020088969.1 | -
Potassium transport out via proton antiport (periplasm) | Potassium [cytosol] + H+ [periplasm] → H+ [cytosol] + Potassium [periplasm] | several | - | WP_020088855.1 or WP_020090515.1 | -
Nickle (Ni+2) ABC transporter (periplasm) | ATP [cytosol] + H2O [cytosol] + Nickel [cytosol] → ADP [cytosol] + H+ [cytosol] + Phosphate [cytosol] + Nickel [periplasm] | several | 3.6.3.24 | WP_020089594.1 | -
Nickel (+2) transport in via permease (no H+) | Nickel [periplasm] → Nickel [cytosol] | several | - | - | -
Nickle (Ni+2) transport out via proton antiport (periplasm) | Nickel [cytosol] + H+ [periplasm] → H+ [cytosol] + Nickel [periplasm] | several | - | ACEPSU_RS04435 [WP_020089850_1] | -
Zinc (Zn+2) ABC transporter, efflux (periplasm) | ATP [cytosol] + H2O [cytosol] + Zinc [cytosol] → ADP [cytosol] + H+ [cytosol] + Phosphate [cytosol] + Zinc [periplasm] | several | 3.6.3.5 | WP_020089594.1 | -
Zinc transport in via permease (no H+) | Zinc [periplasm] → Zinc [cytosol] | several | - | - | -
Zinc (Zn+2) transport out via proton antiport (periplasm) | Zinc [cytosol] + H+ [periplasm] → H+ [cytosol] + Zinc [periplasm] | several | - | ACEPSU_RS04435 [WP_020089850_1] | -

Genes: WP_020089594.1, ACEPSU_RS04435, WP_020088228.1, WP_020088727.1, WP_020089364.1, ACEPSU_RS04535, WP_020088969.1, WP_020088855.1, WP_020090515.1, WP_020088986.1, WP_020089279.1